One subsystem of Path2Models BMID000000142523, a genome-scale metabolic model of Helicobacter pylori (strain F32): 19 reactions and 13 genes.
The model assigns no subsystems; reactions are grouped by the KEGG pathway of their KEGG reaction, so a group may be only a fragment of its pathway. Arrows are two-way because the pipeline did not curate directions.

1. chorismate:L-glutamine aminotransferase, EC 2.6.1.85
   chorismate(2-) + L-glutamine zwitterion <=> 4-amino-4-deoxychorismate(1-) + L-glutamate  (intracellular)
   Genes: HPF32_0303

2. 4-amino-4-deoxychorismate pyruvate-lyase, EC 4.1.3.38
   H(+) + pyruvate + 4-aminobenzoate <=> 4-amino-4-deoxychorismate(1-)  (intracellular)
   Genes: HPF32_0303

3. Tetrahydrofolyl-[Glu](n):L-glutamate gamma-ligase (ADP-forming), EC 6.3.2.17
   Tetrahydrofolyl-[Glu](n) + ATP + L-glutamate <=> Tetrahydrofolyl-[Glu](n) + ADP + phosphate  (intracellular)
   Genes: HPF32_1453

4. Tetrahydrofolate:L-glutamate gamma-ligase (ADP-forming), EC 6.3.2.17
   ATP + (6S)-5,6,7,8-tetrahydrofolate + L-glutamate <=> a tetrahydrofolate-glutamate + ADP + phosphate  (intracellular)
   Genes: HPF32_1453

5. 7,8-dihydropteroate:L-glutamate ligase (ADP-forming), EC 6.3.2.12, 6.3.2.17
   H(+) + dihydrofolate(2-) + ADP + phosphate <=> ATP + L-glutamate + 7,8-dihydropteroate  (intracellular)
   Genes: HPF32_1453

6. 2-amino-4-hydroxy-6-hydroxymethyl-7,8-dihydropteridine-diphosphate:4-aminobenzoate 2-amino-4-hydroxydihydropteridine-6-methenyltransferase, EC 2.5.1.15
   2-Amino-4-hydroxy-6-hydroxymethyl-7,8-dihydropteridine diphosphate + 4-aminobenzoate <=> diphosphate(3-) + 7,8-dihydropteroate  (intracellular)
   Genes: HPF32_1161

7. 2-amino-4-hydroxy-6-hydroxymethyl-7,8-dihydropteridine:4-aminobenzoate 2-amino-4-hydroxydihydropteridine-6-methenyltransferase, EC 2.5.1.15
   H2O + 7,8-dihydropteroate <=> 4-aminobenzoate + 2-amino-6-(hydroxymethyl)-7,8-dihydropteridin-4-ol  (intracellular)
   Genes: HPF32_1161

8. ATP:2-amino-4-hydroxy-6-hydroxymethyl-7,8-dihydropteridine 6'-pyrophosphotransferase, EC 2.7.6.3
   H(+) + 2-Amino-4-hydroxy-6-hydroxymethyl-7,8-dihydropteridine diphosphate + AMP <=> ATP + 2-amino-6-(hydroxymethyl)-7,8-dihydropteridin-4-ol  (intracellular)
   Genes: HPF32_0897

9. 2-amino-4-hydroxy-6-(D-erythro-1,2,3-trihydroxypropyl)-7,8-dihydropteridine glycolaldehyde-lyase, EC 4.1.2.25
   7,8-dihydroneopterin <=> glycolaldehyde + 2-amino-6-(hydroxymethyl)-7,8-dihydropteridin-4-ol  (intracellular)
   Genes: HPF32_1399

10. GTP 8,9-lyase (cyclic pyranopterin monophosphate-forming), EC 4.1.99.18
   H2O + GTP <=> diphosphate(3-) + cyclic pyranopterin monophosphate hydrate  (intracellular)
   Genes: HPF32_0736 or HPF32_0765

11. R09395
   cyclic pyranopterin monophosphate hydrate + 2 a sulfur acceptor <=> Molybdopterin  (intracellular)
   Genes: HPF32_0767 or HPF32_0768

12. GTP 8,9-hydrolase, EC 3.5.4.16
   H(+) + H2O + GTP <=> Formamidopyrimidine nucleoside triphosphate  (intracellular)
   Genes: HPF32_0428

13. formamidopyrimidine nucleoside triphosphate amidohydrolase, EC 3.5.4.16
   H2O + Formamidopyrimidine nucleoside triphosphate <=> 2 H(+) + formate + triaminopyrimidine triphosphate  (intracellular)
   Genes: HPF32_0428

14. 2,5-Diaminopyrimidine nucleoside triphosphate mutase, EC 3.5.4.16
   H(+) + triaminopyrimidine triphosphate <=> 2,5-Diamino-6-(5'-triphosphoryl-3',4'-trihydroxy-2'-oxopentyl)- amino-4-oxopyrimidine  (intracellular)
   Genes: HPF32_0428

15. 2-Amino-4-hydroxy-6-(erythro-1,2,3-trihydroxypropyl) dihydropteridine triphosphate hydrolase, EC 3.5.4.16
   H(+) + H2O + 7,8-dihydroneopterin 3'-triphosphate(4-) <=> 2,5-Diamino-6-(5'-triphosphoryl-3',4'-trihydroxy-2'-oxopentyl)- amino-4-oxopyrimidine  (intracellular)
   Genes: HPF32_0428

16. 7-carboxy-7-carbaguanine:ammonia ligase (ADP-forming), EC 6.3.4.20
   H(+) + H2O + 7-cyano-7-deazaguanine + ADP + phosphate <=> NH4(+) + ATP + 7-carboxy-7-deazaguanine  (intracellular)
   Genes: HPF32_0679

17. 7-aminomethyl-7-carbaguanine:NADP+ oxidoreductase, EC 1.7.1.13
   3 H(+) + 7-cyano-7-deazaguanine + 2 NADPH <=> 7-ammoniomethyl-7-deazaguanine + 2 NADP(+)  (intracellular)
   Genes: HPF32_1299

18. 2-amino-4-hydroxy-6-(erythro-1,2,3-trihydroxypropyl) dihydropteridine triphosphate lyase, EC 4.2.3.12
   H(+) + triphosphate(4-) + 6-pyruvoyl-5,6,7,8-tetrahydropterin <=> H(+) + 7,8-dihydroneopterin 3'-triphosphate(4-)  (intracellular)
   Genes: HPF32_0424

19. 7,8-dihydroneopterin 3'-triphosphate acetaldehyde-lyase (6-carboxy-5,6,7,8-tetrahydropterin and triphosphate-forming), EC 4.1.2.50
   H(+) + H2O + 7,8-dihydroneopterin 3'-triphosphate(4-) <=> 2 H(+) + 6-carboxy-5,6,7,8-tetrahydropterin + triphosphate(4-) + acetaldehyde  (intracellular)
   Genes: HPF32_0424

Subsystem: Folate biosynthesis